# One carbon pool by folate - Pseudomonas protegens Cab57
KEGG pathway ppro00670
Organism: Pseudomonas protegens Cab57 (Prokaryotes > Bacteria > other Gammaproteobacteria > Pseudomonas)
The steps and any description are KEGG's general ones. This genome's genes are matched to them by orthology.
Class: Metabolism > Metabolism of cofactors and vitamins

C1-unit interconversion, prokaryotes (module M00140, partly present)
1. Tetrahydrofolate <=> 5,10-Methylenetetrahydrofolate. 5,10-Methylenetetrahydrofolate + Glycine + H2O <=> Tetrahydrofolate + L-Serine (R00945, EC 2.1.2.1). Catalysed by glycine hydroxymethyltransferase: glyA_1 (PPC_5027), glyA (PPC_5321), glyA1 (PPC_5676).
2. 5,10-Methylenetetrahydrofolate <=> 5,10-Methenyltetrahydrofolate. 5,10-Methylenetetrahydrofolate + NADP+ <=> 5,10-Methenyltetrahydrofolate + NADPH (R01220, EC 1.5.1.5). Catalysed by methylenetetrahydrofolate dehydrogenase (NADP+) / methenyltetrahydrofolate cyclohydrolase: folD (PPC_4087).
3. 5,10-Methenyltetrahydrofolate <=> 10-Formyltetrahydrofolate. 5,10-Methenyltetrahydrofolate + H2O <=> 10-Formyltetrahydrofolate + H+ (R01655, EC 3.5.4.9). Catalysed by methylenetetrahydrofolate dehydrogenase (NADP+) / methenyltetrahydrofolate cyclohydrolase: folD.
4. 10-Formyltetrahydrofolate <=> Tetrahydrofolate. Reaction R00943. No gene is listed for this step.

Methionine degradation (module M00035, partly present)
1. L-Methionine => S-Adenosyl-L-methionine. Orthophosphate + Diphosphate + S-Adenosyl-L-methionine <=> ATP + L-Methionine + H2O (R00177, EC 2.5.1.6). Catalysed by S-adenosylmethionine synthetase: PPC_5734.
2. S-Adenosyl-L-methionine => S-Adenosyl-L-homocysteine. Reaction R04858. No gene is listed for this step.
3. S-Adenosyl-L-homocysteine => L-Homocysteine. S-Adenosyl-L-homocysteine + H2O <=> Adenosine + L-Homocysteine (R00192, EC 3.13.2.1). Catalysed by adenosylhomocysteinase: PPC_5745.
4. L-Serine + L-Homocysteine => L-Cystathionine. Reaction R01290. No gene is listed for this step.

Further reactions
- Choline => Betaine aldehyde. Choline + Acceptor <=> Betaine aldehyde + Reduced acceptor (R01025, EC 1.1.99.1). Catalysed by choline dehydrogenase: betA (PPC_5714).
- 5-Methyltetrahydrofolate <=> Tetrahydrofolate. 5-Methyltetrahydrofolate + L-Homocysteine <=> Tetrahydrofolate + L-Methionine (R00946, EC 2.1.1.13). Catalysed by 5-methyltetrahydrofolate--homocysteine methyltransferase: metH (PPC_3803).
- Tetrahydrofolate <=> 5,10-Methylenetetrahydrofolate. [Protein]-S8-aminomethyldihydrolipoyllysine + Tetrahydrofolate <=> Dihydrolipoylprotein + 5,10-Methylenetetrahydrofolate + Ammonia (R04125, EC 2.1.2.10). Catalysed by glycine cleavage system T protein (aminomethyltransferase): PPC_4745, gcvT (PPC_5910).
- 5,10-Methylenetetrahydrofolate <=> Dihydrofolate. dUMP + 5,10-Methylenetetrahydrofolate <=> Dihydrofolate + dTMP (R02101, EC 2.1.1.45). Catalysed by thymidylate synthase: thyA (PPC_5844).
- Dihydrofolate <=> Tetrahydrofolate. Tetrahydrofolate + NAD+ <=> Dihydrofolate + NADH + H+ (R00936, EC 1.5.1.3). Catalysed by dihydrofolate reductase: PPC_5831; dihydromonapterin reductase / dihydrofolate reductase: PPC_0984.
- Dihydrofolate <=> Tetrahydrofolate. Tetrahydrofolate + NADP+ <=> Dihydrofolate + NADPH + H+ (R00939, EC 1.5.1.3). Catalysed by dihydrofolate reductase: PPC_5831; dihydromonapterin reductase / dihydrofolate reductase: PPC_0984.
- 5,10-Methylenetetrahydrofolate => 5-Methyltetrahydrofolate. 5-Methyltetrahydrofolate + NAD+ <=> 5,10-Methylenetetrahydrofolate + NADH + H+ (R07168, EC 1.5.1.54). Catalysed by methylenetetrahydrofolate reductase (NADH): PPC_5746.
- 5,10-Methenyltetrahydrofolate => Folinic acid. Folinic acid <=> 5,10-Methenyltetrahydrofolate + H2O (R02300, EC 2.1.2.10). Catalysed by glycine cleavage system T protein (aminomethyltransferase): PPC_4745, gcvT.
- Folinic acid => 5,10-Methenyltetrahydrofolate. ATP + Folinic acid + H+ <=> ADP + Orthophosphate + 5,10-Methenyltetrahydrofolate (R02301, EC 6.3.3.2). Catalysed by 5-formyltetrahydrofolate cyclo-ligase: PPC_5920.
- 5,10-Methenyltetrahydrofolate => Tetrahydrofolate. 5'-Phosphoribosylglycinamide + 5,10-Methenyltetrahydrofolate + H2O <=> 5'-Phosphoribosyl-N-formylglycinamide + Tetrahydrofolate (R04326, EC 2.1.2.2). Catalysed by phosphoribosylglycinamide formyltransferase 1: purN (PPC_4550).
- 10-Formyltetrahydrofolate => Tetrahydrofolate. 10-Formyltetrahydrofolate + H2O <=> Formate + Tetrahydrofolate (R00944, EC 3.5.1.10). Catalysed by formyltetrahydrofolate deformylase: purU (PPC_4794), purU (PPC_5671).
- 10-Formyltetrahydrofolate <=> Tetrahydrofolate. 10-Formyltetrahydrofolate + 5'-Phosphoribosylglycinamide <=> Tetrahydrofolate + 5'-Phosphoribosyl-N-formylglycinamide (R04325, EC 2.1.2.2). Catalysed by phosphoribosylglycinamide formyltransferase 1: purN.
- 10-Formyltetrahydrofolate <=> Tetrahydrofolate. 10-Formyltetrahydrofolate + 1-(5'-Phosphoribosyl)-5-amino-4-imidazolecarboxamide <=> Tetrahydrofolate + 1-(5'-Phosphoribosyl)-5-formamido-4-imidazolecarboxamide (R04560, EC 2.1.2.3). Catalysed by phosphoribosylaminoimidazolecarboxamide formyltransferase / IMP cyclohydrolase: purH (PPC_0680).
- Folate => Tetrahydrofolate. Tetrahydrofolate + 2 NAD+ <=> Folate + 2 NADH + 2 H+ (R00937, EC 1.5.1.3). Catalysed by dihydrofolate reductase: PPC_5831.
- Folate => Tetrahydrofolate. Tetrahydrofolate + 2 NADP+ <=> Folate + 2 NADPH + 2 H+ (R00940, EC 1.5.1.3). Catalysed by dihydrofolate reductase: PPC_5831.
- Folate <=> Dihydrofolate. Dihydrofolate + NAD+ <=> Folate + NADH + H+ (R02235, EC 1.5.1.3). Catalysed by dihydrofolate reductase: PPC_5831.
- Folate <=> Dihydrofolate. Dihydrofolate + NADP+ <=> Folate + NADPH + H+ (R02236, EC 1.5.1.3). Catalysed by dihydrofolate reductase: PPC_5831.

Other genes on the map
- PPC_4743: glycine dehydrogenase [K00281; EC 1.4.4.2]
- lpdA_2 (PPC_0281): dihydrolipoamide dehydrogenase [K00382; EC 1.8.1.4]
- lpdA_1 (PPC_1774): dihydrolipoamide dehydrogenase [K00382; EC 1.8.1.4]
- PPC_2575: dihydrolipoamide dehydrogenase [K00382; EC 1.8.1.4]
- gcvH2 (PPC_4742): glycine cleavage system H protein [K02437]
- PPC_5909: glycine cleavage system H protein [K02437]

Modules complete in this genome
- Tetrahydrofolate biosynthesis, GTP => THF (M00126)
- Glycine cleavage system (M00621)
